Pyrimidine metabolism in Salmonella enterica subsp. enterica serovar Javiana str. CFSAN001992
Subsystem of Path2Models BMID000000142227, a genome-scale metabolic model of Salmonella enterica subsp. enterica serovar Javiana str. CFSAN001992. It holds 79 reactions and 83 genes.
The model assigns no subsystems; reactions are grouped by the KEGG pathway of their KEGG reaction, so a group may be only a fragment of its pathway. Arrows are two-way because the pipeline did not curate directions.

1. ATP:UMP phosphotransferase, EC 2.7.4.14, 2.7.4.22, 2.7.4.25, 2.7.4.4
   UDP + ADP <=> ATP + UMP(2-)  (intracellular)
   Genes: CFSAN001992_09890 or CFSAN001992_06755 or MetaCyc_GH9O_279_MONOMER or MetaCyc_GH9O_2533_MONOMER
   KEGG R00158

2. UMP:diphosphate phospho-alpha-D-ribosyltransferase, EC 2.4.2.9
   uracil + 5-phosphoribosyl diphosphate <=> diphosphate(3-) + UMP(2-)  (intracellular)
   Genes: CFSAN001992_21080 or MetaCyc_GH9O_446_MONOMER
   KEGG R00966

3. Orotidine-5'-phosphate:diphosphate phospho-alpha-D-ribosyl-transferase, EC 2.4.2.10
   orotate + 5-phosphoribosyl diphosphate <=> diphosphate(3-) + orotidine 5'-phosphate(3-)  (intracellular)
   Genes: CFSAN001992_14985 or MetaCyc_GH9O_4621_MONOMER
   KEGG R01870

4. orotidine-5'-phosphate carboxy-lyase (UMP-forming), EC 4.1.1.23
   H(+) + orotidine 5'-phosphate(3-) <=> CO(2) + UMP(2-)  (intracellular)
   Genes: CFSAN001992_02955 or MetaCyc_GH9O_1541_MONOMER
   KEGG R00965

5. ATP:uridine 5'-phosphotransferase, EC 2.7.1.48
   H(+) + ADP + UMP(2-) <=> uridine + ATP  (intracellular)
   Genes: CFSAN001992_00810 or MetaCyc_GH9O_904_MONOMER
   KEGG R00964

6. UTP:uridine 5'-phosphotransferase, EC 2.7.1.48
   2 H(+) + UDP + UMP(2-) <=> UTP (3-) + uridine  (intracellular)
   Genes: CFSAN001992_00810
   KEGG R00967

7. GTP:uridine 5'-phosphotransferase, EC 2.7.1.48
   H(+) + uridine + GTP <=> H(+) + GDP(2-) + UMP(2-)  (intracellular)
   Genes: CFSAN001992_00810 or MetaCyc_GH9O_904_MONOMER
   KEGG R00968

8. GTP:cytidine 5'-phosphotransferase, EC 2.7.1.-, 2.7.1.48
   H(+) + cytidine + GTP <=> H(+) + GDP(2-) + CMP  (intracellular)
   Genes: CFSAN001992_00810
   KEGG R00517

9. ITP:uridine 5'-phosphotransferase, EC 2.7.1.48
   2 H(+) + UMP(2-) + IDP <=> uridine + ITP(3-)  (intracellular)
   Genes: CFSAN001992_00810
   KEGG R00970

10. ITP:cytidine 5'-phosphotransferase, EC 2.7.1.48
   2 H(+) + CMP + IDP <=> cytidine + ITP(3-)  (intracellular)
   Genes: CFSAN001992_00810
   KEGG R00962

11. ATP:cytidine 5'-phosphotransferase, EC 2.7.1.-, 2.7.1.48, 2.7.1.76
   H(+) + CMP + ADP <=> ATP + cytidine  (intracellular)
   Genes: CFSAN001992_00810
   KEGG R00513

12. UTP:cytidine 5'-phosphotransferase, EC 2.7.1.48
   2 H(+) + UDP + CMP <=> UTP (3-) + cytidine  (intracellular)
   Genes: CFSAN001992_00810
   KEGG R00516

13. dATP:cytidine 5'-phosphotransferase, EC 2.7.1.48
   H(+) + CMP + dADP <=> dATP + cytidine  (intracellular)
   Genes: CFSAN001992_00810
   KEGG R01548

14. dGTP:cytidine 5'-phosphotransferase, EC 2.7.1.48
   2 H(+) + CMP + dGDP <=> cytidine + dGTP(3-)  (intracellular)
   Genes: CFSAN001992_00810
   KEGG R02091

15. dTTP:cytidine 5'-phosphotransferase, EC 2.7.1.48
   2 H(+) + dTDP + CMP <=> cytidine + dTTP(3-)  (intracellular)
   Genes: CFSAN001992_00810
   KEGG R02096

16. dCTP:cytidine 5'-phosphotransferase, EC 2.7.1.48
   2 H(+) + CMP + dCDP <=> cytidine + dCTP(3-)  (intracellular)
   Genes: CFSAN001992_00810
   KEGG R02371

17. dUTP:cytidine 5'-phosphotransferase, EC 2.7.1.48
   2 H(+) + CMP + dUDP <=> cytidine + dUTP(3-)  (intracellular)
   Genes: CFSAN001992_00810
   KEGG R02372

18. Cytidine-5'-monophosphate phosphohydrolase, EC 3.1.3.1, 3.1.3.2, 3.1.3.5
   H2O + CMP <=> cytidine + phosphate  (intracellular)
   Genes: CFSAN001992_08725 or CFSAN001992_11240 or CFSAN001992_18905 or CFSAN001992_21925
   KEGG R00511

19. Cytidine aminohydrolase, EC 3.5.4.5
   H(+) + H2O + cytidine <=> NH4(+) + uridine  (intracellular)
   Genes: CFSAN001992_00445 or MetaCyc_GH9O_831_MONOMER
   KEGG R01878

20. CTP aminohydrolase, EC 3.5.4.13
   H(+) + H2O + CTP(3-) <=> UTP (3-) + NH4(+)  (intracellular)
   Genes: CFSAN001992_00815
   KEGG R00568

21. UTP:ammonia ligase (ADP-forming), EC 6.3.4.2
   2 H(+) + CTP(3-) + ADP + phosphate <=> UTP (3-) + NH4(+) + ATP  (intracellular)
   Genes: CFSAN001992_18810
   KEGG R00571

22. dCTP aminohydrolase, EC 3.5.4.13, 3.5.4.14
   H(+) + H2O + dCTP(3-) <=> NH4(+) + dUTP(3-)  (intracellular)
   Genes: CFSAN001992_00815 or MetaCyc_GH9O_905_MONOMER
   KEGG R02325

23. dUTP:uridine 5'-phosphotransferase, EC 2.7.1.48
   2 H(+) + dUDP + UMP(2-) <=> uridine + dUTP(3-)  (intracellular)
   Genes: CFSAN001992_00810
   KEGG R02332

24. 2'-Deoxyuridine 5'-triphosphate:oxydized-thioredoxin 2'-oxidoreductase, EC 1.17.4.2
   thioredoxin disulfide + H2O + dUTP(3-) <=> UTP (3-) + thioredoxin  (intracellular)
   Genes: CFSAN001992_11710
   KEGG R02023

25. 2'-Deoxyuridine 5'-diphosphate:oxidized-thioredoxin 2'-oxidoreductase, EC 1.17.4.1
   thioredoxin + UDP <=> thioredoxin disulfide + H2O + dUDP  (intracellular)
   Genes: CFSAN001992_19475 or CFSAN001992_19480 or CFSAN001992_22165 or CFSAN001992_22170
   KEGG R02018

26. ATP:dUDP phosphotransferase, EC 2.7.4.6
   H(+) + ATP + dUDP <=> dUTP(3-) + ADP  (intracellular)
   Genes: CFSAN001992_20920
   KEGG R02331

27. dUTP nucleotidohydrolase, EC 3.6.1.19, 3.6.1.23
   H2O + dUTP(3-) <=> H(+) + diphosphate(3-) + dUMP  (intracellular)
   Genes: CFSAN001992_14995 or CFSAN001992_18060 or MetaCyc_GH9O_4619_MONOMER
   KEGG R02100

28. ATP:dUMP phosphotransferase, EC 2.7.4.14, 2.7.4.22, 2.7.4.25, 2.7.4.4, 2.7.4.9, 2.7.4.-
   dUDP + ADP <=> dUMP + ATP  (intracellular)
   Genes: CFSAN001992_05610
   KEGG R02098

29. ATP:deoxyuridine 5'-phosphotransferase, EC 2.7.1.21, 2.7.1.76
   H(+) + dUMP + ADP <=> ATP + 2'-deoxyuridine  (intracellular)
   Genes: CFSAN001992_02710
   KEGG R02099

30. Deoxycytidine aminohydrolase, EC 3.5.4.14, 3.5.4.5
   H(+) + H2O + 2'-deoxycytidine <=> NH4(+) + 2'-deoxyuridine  (intracellular)
   Genes: CFSAN001992_00445
   KEGG R02485

31. deoxyuridine:orthophosphate 2-deoxy-D-ribosyltransferase, EC 2.4.2.1, 2.4.2.2, 2.4.2.23, 2.4.2.4
   2'-deoxyuridine + phosphate <=> uracil + 2-deoxy-alpha-D-ribose 1-phosphate(2-)  (intracellular)
   Genes: CFSAN001992_11185 or CFSAN001992_11195
   KEGG R02484

32. thymidine:phosphate deoxy-alpha-D-ribosyltransferase, EC 2.4.2.2, 2.4.2.4
   thymidine + phosphate <=> thymine + 2-deoxy-alpha-D-ribose 1-phosphate(2-)  (intracellular)
   Genes: CFSAN001992_11195 or MetaCyc_GH9O_5737_MONOMER
   KEGG R01570

33. 5,6-Dihydrothymine:NAD+ oxidoreductase, EC 1.3.1.1
   H(+) + NADH(2-) + thymine <=> 5,6-dihydrothymine + NAD(+)  (intracellular)
   Genes: MetaCyc_GH9O_827_MONOMER
   KEGG R01414

34. (S)-dihydroorotate:NAD+ oxidoreductase, EC 1.3.1.14, 1.3.3.2, 1.3.99.11
   H(+) + NADH(2-) + orotate <=> (S)-dihydroorotate + NAD(+)  (intracellular)
   Genes: CFSAN001992_06640 or MetaCyc_GH9O_2498_MONOMER
   KEGG R01869

35. (S)-dihydroorotate amidohydrolase, EC 3.5.2.3
   H2O + (S)-dihydroorotate <=> H(+) + N-carbamoyl-L-aspartate(2-)  (intracellular)
   Genes: CFSAN001992_05825 or CFSAN001992_11745 or MetaCyc_GH9O_2364_MONOMER or MetaCyc_GH9O_5584_MONOMER
   KEGG R01993

36. carbamoyl-phosphate:L-aspartate carbamoyltransferase, EC 2.1.3.2
   H(+) + N-carbamoyl-L-aspartate(2-) + phosphate <=> carbamoyl phosphate(2-) + L-aspartate(1-)  (intracellular)
   Genes: CFSAN001992_11670 or CFSAN001992_11675 or MetaCyc_GH9O_5602_MONOMER or MetaCyc_GH9O_5603_MONOMER
   KEGG R01397

37. hydrogen-carbonate:L-glutamine amido-ligase (ADP-forming, carbamate-phosphorylating), EC 6.3.5.5
   H2O + 2 ATP + L-glutamine zwitterion + bicarbonate <=> 2 H(+) + carbamoyl phosphate(2-) + 2 ADP + L-glutamate + phosphate  (intracellular)
   Genes: CFSAN001992_10690 or CFSAN001992_10695 or MetaCyc_GH9O_81_MONOMER or MetaCyc_GH9O_82_MONOMER
   KEGG R00575

38. UTP:L-glutamine amido-ligase (ADP-forming), EC 6.3.4.2
   2 H(+) + CTP(3-) + ADP + L-glutamate + phosphate <=> UTP (3-) + H2O + ATP + L-glutamine zwitterion  (intracellular)
   Genes: CFSAN001992_18810 or MetaCyc_GH9O_3657_MONOMER
   KEGG R00573

39. UTP:RNA uridylyltransferase, EC 2.7.7.48, 2.7.7.52, 2.7.7.6
   diphosphate(3-) + A 3'-phosphopolynucleotide <=> UTP (3-) + A 3'-phosphopolynucleotide  (intracellular)
   Genes: CFSAN001992_12980 or CFSAN001992_12985 or CFSAN001992_14940 or CFSAN001992_16500
   KEGG R00443

40. polyribonucleotide:phosphate uridylyltransferase, EC 2.7.7.8
   UDP + A 3'-phosphopolynucleotide <=> A 3'-phosphopolynucleotide + phosphate  (intracellular)
   Genes: CFSAN001992_17130
   KEGG R00438

41. CTP:RNA cytidylyltransferase (DNA-directed), EC 2.7.7.48, 2.7.7.6
   A 3'-phosphopolynucleotide + CTP(3-) <=> diphosphate(3-) + A 3'-phosphopolynucleotide  (intracellular)
   Genes: CFSAN001992_12980 or CFSAN001992_12985 or CFSAN001992_14940 or CFSAN001992_16500
   KEGG R00442

42. polyribonucleotide:phosphate cytidylyltransferase, EC 2.7.7.8
   CDP + A 3'-phosphopolynucleotide <=> A 3'-phosphopolynucleotide + phosphate  (intracellular)
   Genes: CFSAN001992_17130
   KEGG R00440

43. Deoxycytidine triphosphate:DNA deoxynucleotidyltransferase (DNA-directed), EC 2.7.7.7
   diphosphate(3-) + DNA <=> dCTP(3-) + DNA  (intracellular)
   Genes: CFSAN001992_02055 or CFSAN001992_05605 or CFSAN001992_08095 or CFSAN001992_08785 or CFSAN001992_09685 or CFSAN001992_09820 or CFSAN001992_11250 or CFSAN001992_11585 or CFSAN001992_13715 or CFSAN001992_14445
   KEGG R00377

44. dCTP:uridine 5'-phosphotransferase, EC 2.7.1.48
   2 H(+) + dCDP + UMP(2-) <=> uridine + dCTP(3-)  (intracellular)
   Genes: CFSAN001992_00810
   KEGG R02327

45. 2'-Deoxyuridine 5'-triphosphate:oxydized-thioredoxin 2'-oxidoreductase, EC 1.17.4.2
   thioredoxin + CTP(3-) <=> thioredoxin disulfide + H2O + dCTP(3-)  (intracellular)
   Genes: CFSAN001992_11710
   KEGG R02022

46. ATP:dCDP phosphotransferase, EC 2.7.4.6
   H(+) + ATP + dCDP <=> dCTP(3-) + ADP  (intracellular)
   Genes: CFSAN001992_20920
   KEGG R02326

47. NADPH:oxidized-thioredoxin oxidoreductase, EC 1.6.4.5, 1.8.1.9
   H(+) + thioredoxin disulfide + NADPH <=> thioredoxin + NADP(+)  (intracellular)
   Genes: CFSAN001992_06860 or MetaCyc_GH9O_2561_MONOMER
   KEGG R02016

48. 3-hydroxypropionate:NADP+ oxidoreductase, EC 1.1.1.-, 1.1.1.298
   H(+) + 3-oxopropanoate + NADPH <=> NADP(+) + 3-hydroxypropanoate  (intracellular)
   Genes: CFSAN001992_04025
   KEGG R09289

49. 2'-Deoxycytidine diphosphate:oxidized-thioredoxin 2'-oxidoreductase, EC 1.17.4.1
   thioredoxin + CDP <=> thioredoxin disulfide + H2O + dCDP  (intracellular)
   Genes: CFSAN001992_19475 or CFSAN001992_19480 or CFSAN001992_22165 or CFSAN001992_22170 or MetaCyc_GH9O_705_MONOMER or MetaCyc_GH9O_706_MONOMER or MetaCyc_GH9O_3479_MONOMER or MetaCyc_GH9O_3480_MONOMER
   KEGG R02024

50. ATP:dCMP phosphotransferase, EC 2.7.4.14, 2.7.4.25, 2.7.4.-
   dCDP + ADP <=> dCMP(2-) + ATP  (intracellular)
   Genes: CFSAN001992_06755 or MetaCyc_GH9O_2533_MONOMER
   KEGG R01665

51. 2'-Deoxycytidine 5'-monophosphate phosphohydrolase, EC 3.1.3.-, 3.1.3.5
   H2O + dCMP(2-) <=> 2'-deoxycytidine + phosphate  (intracellular)
   Genes: CFSAN001992_08725 or CFSAN001992_11240 or CFSAN001992_18905 or CFSAN001992_21925
   KEGG R01664

52. dCDP nucleotidohydrolase, EC 3.6.1.12, 3.6.1.15, 3.6.1.19, 3.6.1.6, 3.6.1.9
   H2O + dCDP <=> H(+) + dCMP(2-) + phosphate  (intracellular)
   Genes: CFSAN001992_06755
   KEGG R01667

53. dATP:uridine 5'-phosphotransferase, EC 2.7.1.48
   H(+) + dADP + UMP(2-) <=> dATP + uridine  (intracellular)
   Genes: CFSAN001992_00810
   KEGG R01549

54. dGTP:uridine 5'-phosphotransferase, EC 2.7.1.48
   2 H(+) + dGDP + UMP(2-) <=> uridine + dGTP(3-)  (intracellular)
   Genes: CFSAN001992_00810
   KEGG R01880

55. dTTP:uridine 5'-phosphotransferase, EC 2.7.1.48
   2 H(+) + dTDP + UMP(2-) <=> uridine + dTTP(3-)  (intracellular)
   Genes: CFSAN001992_00810
   KEGG R02097

56. deoxythymidine triphosphate:DNA deoxynucleotidyltransferase (DNA-directed), EC 2.7.7.7
   diphosphate(3-) + DNA <=> dTTP(3-) + DNA  (intracellular)
   Genes: CFSAN001992_02055 or CFSAN001992_05605 or CFSAN001992_08095 or CFSAN001992_08785 or CFSAN001992_09685 or CFSAN001992_09820 or CFSAN001992_11250 or CFSAN001992_11585 or CFSAN001992_13715 or CFSAN001992_14445
   KEGG R00378

57. ATP:dTDP phosphotransferase, EC 2.7.4.6
   H(+) + dTDP + ATP <=> dTTP(3-) + ADP  (intracellular)
   Genes: CFSAN001992_20920
   KEGG R02093

58. Uridine 5'-monophosphate phosphohydrolase, EC 3.1.3.1, 3.1.3.2, 3.1.3.25, 3.1.3.31, 3.1.3.5, 3.1.4.16
   H2O + UMP(2-) <=> uridine + phosphate  (intracellular)
   Genes: CFSAN001992_08725 or CFSAN001992_11240 or CFSAN001992_18905 or CFSAN001992_21925
   KEGG R00963

59. Uridine:phosphate alpha-D-ribosyltransferase, EC 2.4.2.2, 2.4.2.3
   uridine + phosphate <=> uracil + alpha-D-ribose 1-phosphate(2-)  (intracellular)
   Genes: CFSAN001992_13840 or CFSAN001992_14105 or MetaCyc_GH9O_4914_MONOMER
   KEGG R01876

60. Cytosine aminohydrolase, EC 3.5.4.1
   H(+) + H2O + cytosine <=> NH4(+) + uracil  (intracellular)
   Genes: MetaCyc_GH9O_4148_MONOMER
   KEGG R00974

61. 5,6-Dihydrouracil:NAD+ oxidoreductase, EC 1.3.1.1
   H(+) + NADH(2-) + uracil <=> 5,6-dihydrouracil + NAD(+)  (intracellular)
   Genes: MetaCyc_GH9O_827_MONOMER
   KEGG R00977

62. Uridine triphosphate pyrophosphohydrolase, EC 3.1.3.31, 3.1.4.1, 3.6.1.19, 3.6.1.23, 3.6.1.8, 3.6.1.9
   H(+) + diphosphate(3-) + UMP(2-) <=> UTP (3-) + H2O  (intracellular)
   Genes: CFSAN001992_18805 or CFSAN001992_18060
   KEGG R00662

63. ATP:UDP phosphotransferase, EC 2.7.4.6
   H(+) + UDP + ATP <=> UTP (3-) + ADP  (intracellular)
   Genes: CFSAN001992_20920
   KEGG R00156

64. UTP phosphohydrolase, EC 3.1.3.31, 3.1.3.8, 3.6.1.15, 3.6.1.28, 3.6.1.3, 3.6.1.39, 3.6.1.5, 3.6.1.6, 3.6.1.9, 3.6.3.44, 3.6.4.1, 3.6.4.12, 3.6.4.13, 3.6.4.2, 3.6.4.8, 3.6.4.9
   H(+) + H(+) + UDP + phosphate <=> UTP (3-) + H2O  (intracellular)
   KEGG R00159

65. CTP diphosphohydrolase (diphosphate-forming), EC 3.6.1.-, 3.6.1.19, 3.6.1.8
   H2O + CTP(3-) <=> H(+) + diphosphate(3-) + CMP  (intracellular)
   Genes: CFSAN001992_18805 or MetaCyc_GH9O_2040_MONOMER
   KEGG R00515

66. (S)-dihydroorotate:fumarate oxidoreductase, EC 1.3.98.1
   orotate + succinate(2-) <=> (S)-dihydroorotate + fumarate(2-)  (intracellular)
   Genes: CFSAN001992_06640 or MetaCyc_GH9O_2498_MONOMER
   KEGG R01867

67. (S)-dihydroorotate:quinone oxidoreductase, EC 1.3.5.2
   orotate + a quinol <=> a quinone + (S)-dihydroorotate  (intracellular)
   Genes: CFSAN001992_06640
   KEGG R01868

68. 5,10-Methylenetetrahydrofolate:dUMP C-methyltransferase, EC 2.1.1.45
   (6R)-5,10-methylenetetrahydrofolate + dUMP <=> dTMP + dihydrofolate(2-)  (intracellular)
   Genes: CFSAN001992_18565 or MetaCyc_GH9O_3723_MONOMER
   KEGG R02101

69. ATP:dTMP phosphotransferase, EC 2.7.4.12, 2.7.4.9
   dTDP + ADP <=> dTMP + ATP  (intracellular)
   Genes: CFSAN001992_05610 or MetaCyc_GH9O_2320_MONOMER
   KEGG R02094

70. Thymidylate 5'-phosphohydrolase, EC 3.1.3.35, 3.1.3.5
   H2O + dTMP <=> thymidine + phosphate  (intracellular)
   Genes: CFSAN001992_08725 or CFSAN001992_11240 or CFSAN001992_18905 or CFSAN001992_21925
   KEGG R01569

71. ATP:thymidine 5'-phosphotransferase, EC 2.7.1.21
   H(+) + dTMP + ADP <=> ATP + thymidine  (intracellular)
   Genes: CFSAN001992_02710
   KEGG R01567

72. UDP-glucose glucophosphohydrolase, EC 3.6.1.45, 3.6.1.8, 3.6.1.9
   H2O + UDP-D-glucose(2-) <=> 2 H(+) + UMP(2-) + alpha-D-glucose 1-phosphate(2-)  (intracellular)
   Genes: CFSAN001992_18805
   KEGG R00287

73. UDP phosphohydrolase, EC 3.1.3.31, 3.6.1.15, 3.6.1.22, 3.6.1.42, 3.6.1.5, 3.6.1.6, 3.6.1.9, 3.6.4.9
   UDP + H2O <=> H(+) + UMP(2-) + phosphate  (intracellular)
   KEGG R00155

74. 2',3'-Cyclic UMP 3'-nucleotidohydrolase, EC 3.1.4.16
   H2O + 2',3'-cyclic UMP <=> H(+) + 3'-UMP  (intracellular)
   Genes: CFSAN001992_11865
   KEGG R03538

75. 2',3'-Cyclic CMP 3'-nucleotidohydrolase, EC 3.1.4.16
   H2O + 2',3'-cyclic CMP <=> H(+) + 3'-CMP  (intracellular)
   Genes: CFSAN001992_11865
   KEGG R03929

76. ATP:CDP phosphotransferase, EC 2.7.4.3, 2.7.4.6
   H(+) + CDP + ATP <=> CTP(3-) + ADP  (intracellular)
   Genes: CFSAN001992_20920
   KEGG R00570

77. CTP phosphohydrolase, EC 3.1.3.2, 3.1.3.8, 3.1.4.16, 3.1.4.37, 3.6.1.15, 3.6.1.28, 3.6.1.3, 3.6.1.5, 3.6.1.6, 3.6.1.9, 3.6.3.44, 3.6.4.1, 3.6.4.12, 3.6.4.13, 3.6.4.2, 3.6.4.8, 3.6.4.9
   H2O + CTP(3-) <=> H(+) + CDP + phosphate  (intracellular)
   KEGG R00569

78. ATP:CMP phosphotransferase, EC 2.7.4.14, 2.7.4.25, 2.7.4.3
   CDP + ADP <=> ATP + CMP  (intracellular)
   Genes: CFSAN001992_06755 or MetaCyc_GH9O_2533_MONOMER
   KEGG R00512

79. CDP phosphohydrolase, EC 3.1.3.2, 3.1.3.31, 3.1.4.16, 3.1.4.37, 3.6.1.15, 3.6.1.5, 3.6.1.6, 3.6.1.9, 3.6.4.9
   H2O + CDP <=> H(+) + CMP + phosphate  (intracellular)
   KEGG R00514